Pathway: Peptidoglycan biosynthesis - Marinobacter sp. NP-4(2019)
KEGG pathway manp00550
Organism: Marinobacter sp. NP-4(2019) (Prokaryotes > Bacteria > other Gammaproteobacteria > Marinobacter)
The steps and any description are KEGG's general ones. This genome's genes are matched to them by orthology.
Class: Metabolism > Glycan biosynthesis and metabolism

## Reactions
UDP-N-acetyl-alpha-D-glucosamine => UDP-N-acetyl-3-(1-carboxyvinyl)-D-glucosamine. Phosphoenolpyruvate + UDP-N-acetyl-alpha-D-glucosamine <=> UDP-N-acetyl-3-(1-carboxyvinyl)-D-glucosamine + Orthophosphate (R00660, EC 2.5.1.7). Catalysed by UDP-N-acetylglucosamine 1-carboxyvinyltransferase: murA (EHN06_14055).
UDP-N-acetyl-3-(1-carboxyvinyl)-D-glucosamine => UDP-N-acetylmuramate. UDP-N-acetylmuramate + NAD+ <=> UDP-N-acetyl-3-(1-carboxyvinyl)-D-glucosamine + NADH + H+ (R03191, EC 1.3.1.98). Catalysed by UDP-N-acetylmuramate dehydrogenase: EHN06_11880.
UDP-N-acetylmuramate => UDP-N-acetylmuramoyl-L-alanine. ATP + UDP-N-acetylmuramate + L-Alanine <=> ADP + Orthophosphate + UDP-N-acetylmuramoyl-L-alanine (R03193, EC 6.3.2.8). Catalysed by UDP-N-acetylmuramate--alanine ligase: EHN06_04905.
UDP-N-acetylmuramoyl-L-alanine => UDP-N-acetylmuramoyl-L-alanyl-D-glutamate. ATP + UDP-N-acetylmuramoyl-L-alanine + D-Glutamate <=> ADP + Orthophosphate + UDP-N-acetylmuramoyl-L-alanyl-D-glutamate (R02783, EC 6.3.2.9). Catalysed by UDP-N-acetylmuramoylalanine--D-glutamate ligase: EHN06_04890.
UDP-N-acetylmuramoyl-L-alanyl-gamma-D-glutamyl-L-lysine + D-Alanyl-D-alanine => UDPMurNAc(oyl-L-Ala-D-gamma-Glu-L-Lys-D-Ala-D-Ala). ATP + UDP-N-acetylmuramoyl-L-alanyl-gamma-D-glutamyl-L-lysine + D-Alanyl-D-alanine <=> ADP + Orthophosphate + UDPMurNAc(oyl-L-Ala-D-gamma-Glu-L-Lys-D-Ala-D-Ala) (R04573, EC 6.3.2.10). Catalysed by UDP-N-acetylmuramoyl-tripeptide--D-alanyl-D-alanine ligase: EHN06_04880.
UDPMurNAc(oyl-L-Ala-D-gamma-Glu-L-Lys-D-Ala-D-Ala) + di-trans,poly-cis-Undecaprenyl phosphate => MurAc(oyl-L-Ala-D-gamma-Glu-L-Lys-D-Ala-D-Ala)-diphospho-undecaprenol. UDPMurNAc(oyl-L-Ala-D-gamma-Glu-L-Lys-D-Ala-D-Ala) + di-trans,poly-cis-Undecaprenyl phosphate <=> UMP + MurAc(oyl-L-Ala-D-gamma-Glu-L-Lys-D-Ala-D-Ala)-diphospho-undecaprenol (R05629, EC 2.7.8.13). Catalysed by phospho-N-acetylmuramoyl-pentapeptide-transferase: EHN06_04885.
MurAc(oyl-L-Ala-D-gamma-Glu-L-Lys-D-Ala-D-Ala)-diphospho-undecaprenol => Undecaprenyl-diphospho-N-acetylmuramoyl-(N-acetylglucosamine)-L-alanyl-gamma-D-glutamyl-L-lysyl-D-alanyl-D-alanine. MurAc(oyl-L-Ala-D-gamma-Glu-L-Lys-D-Ala-D-Ala)-diphospho-undecaprenol + UDP-N-acetyl-alpha-D-glucosamine <=> Undecaprenyl-diphospho-N-acetylmuramoyl-(N-acetylglucosamine)-L-alanyl-gamma-D-glutamyl-L-lysyl-D-alanyl-D-alanine + UDP (R05662, EC 2.4.1.227). Catalysed by UDP-N-acetylglucosamine--N-acetylmuramyl-(pentapeptide) pyrophosphoryl-undecaprenol N-acetylglucosamine transferase: murG (EHN06_04900).
UDP-N-acetylmuramoyl-L-alanyl-D-glutamate => UDP-N-acetylmuramoyl-L-alanyl-gamma-D-glutamyl-meso-2,6-diaminopimelate. ATP + UDP-N-acetylmuramoyl-L-alanyl-D-glutamate + meso-2,6-Diaminoheptanedioate <=> ADP + Orthophosphate + UDP-N-acetylmuramoyl-L-alanyl-gamma-D-glutamyl-meso-2,6-diaminopimelate (R02788, EC 6.3.2.13). Catalysed by UDP-N-acetylmuramoyl-L-alanyl-D-glutamate--2,6-diaminopimelate ligase: EHN06_04875.
UDP-N-acetylmuramoyl-L-alanyl-gamma-D-glutamyl-meso-2,6-diaminopimelate + D-Alanyl-D-alanine => UDP-N-acetylmuramoyl-L-alanyl-D-glutamyl-6-carboxy-L-lysyl-D-alanyl-D-alanine. ATP + UDP-N-acetylmuramoyl-L-alanyl-gamma-D-glutamyl-meso-2,6-diaminopimelate + D-Alanyl-D-alanine <=> ADP + Orthophosphate + UDP-N-acetylmuramoyl-L-alanyl-D-glutamyl-6-carboxy-L-lysyl-D-alanyl-D-alanine (R04617, EC 6.3.2.10). Catalysed by UDP-N-acetylmuramoyl-tripeptide--D-alanyl-D-alanine ligase: EHN06_04880.
UDP-N-acetylmuramoyl-L-alanyl-D-glutamyl-6-carboxy-L-lysyl-D-alanyl-D-alanine + di-trans,poly-cis-Undecaprenyl phosphate => Undecaprenyl-diphospho-N-acetylmuramoyl-L-alanyl-D-glutamyl-meso-2,6-diaminopimeloyl-D-alanyl-D-alanine. UDP-N-acetylmuramoyl-L-alanyl-D-glutamyl-6-carboxy-L-lysyl-D-alanyl-D-alanine + di-trans,poly-cis-Undecaprenyl phosphate <=> UMP + Undecaprenyl-diphospho-N-acetylmuramoyl-L-alanyl-D-glutamyl-meso-2,6-diaminopimeloyl-D-alanyl-D-alanine (R05630, EC 2.7.8.13). Catalysed by phospho-N-acetylmuramoyl-pentapeptide-transferase: EHN06_04885.
Undecaprenyl-diphospho-N-acetylmuramoyl-L-alanyl-D-glutamyl-meso-2,6-diaminopimeloyl-D-alanyl-D-alanine => Undecaprenyl-diphospho-N-acetylmuramoyl-(N-acetylglucosamine)-L-alanyl-D-glutamyl-meso-2,6-diaminopimeloyl-D-alanyl-D-alanine. Undecaprenyl-diphospho-N-acetylmuramoyl-L-alanyl-D-glutamyl-meso-2,6-diaminopimeloyl-D-alanyl-D-alanine + UDP-N-acetyl-alpha-D-glucosamine <=> Undecaprenyl-diphospho-N-acetylmuramoyl-(N-acetylglucosamine)-L-alanyl-D-glutamyl-meso-2,6-diaminopimeloyl-D-alanyl-D-alanine + UDP (R05032, EC 2.4.1.227). Catalysed by UDP-N-acetylglucosamine--N-acetylmuramyl-(pentapeptide) pyrophosphoryl-undecaprenol N-acetylglucosamine transferase: murG.
UDP-N-acetyl-3-(1-carboxyvinyl)-D-glucosamine => UDP-N-acetylmuramate. UDP-N-acetylmuramate + NADP+ <=> UDP-N-acetyl-3-(1-carboxyvinyl)-D-glucosamine + NADPH + H+ (R03192, EC 1.3.1.98). Catalysed by UDP-N-acetylmuramate dehydrogenase: EHN06_11880.
D-Alanine <=> D-Alanyl-D-alanine. ATP + 2 D-Alanine <=> ADP + Orthophosphate + D-Alanyl-D-alanine (R01150, EC 6.3.2.4). Catalysed by D-alanine-D-alanine ligase: EHN06_04910.
trans,trans-Farnesyl diphosphate => di-trans,poly-cis-Undecaprenyl diphosphate. trans,trans-Farnesyl diphosphate + 8 Isopentenyl diphosphate <=> di-trans,poly-cis-Undecaprenyl diphosphate + 8 Diphosphate (R06447, EC 2.5.1.31). Catalysed by undecaprenyl diphosphate synthase: uppS (EHN06_07475).
di-trans,poly-cis-Undecaprenyl diphosphate => di-trans,poly-cis-Undecaprenyl phosphate. di-trans,poly-cis-Undecaprenyl diphosphate + H2O <=> di-trans,poly-cis-Undecaprenyl phosphate + Orthophosphate (R05627, EC 3.6.1.27). Catalysed by undecaprenyl-diphosphatase: EHN06_05800; undecaprenyl-diphosphatase: EHN06_05495.

## Other genes on the map
EHN06_15070: monofunctional biosynthetic peptidoglycan transglycosylase [K03814; EC 2.4.99.28]
EHN06_04405: penicillin-binding protein 1A [K05366; EC 2.4.99.28, 3.4.16.4]
mrcB (EHN06_03730): penicillin-binding protein 1B [K05365; EC 2.4.99.28, 3.4.16.4]
mrdA (EHN06_05100): penicillin-binding protein 2 [K05515; EC 3.4.16.4]
EHN06_04870: penicillin-binding protein 2 [K03587; EC 3.4.16.4]
EHN06_05120: D-alanyl-D-alanine carboxypeptidase [K07258; EC 3.4.16.4]
dacB (EHN06_06005): D-alanyl-D-alanine carboxypeptidase/D-alanyl-D-alanine-endopeptidase [K07259; EC 3.4.16.4, 3.4.21.-]
